Coenzyme B Biosynthesis in an organism or community that the file does not name
Subsystem of 2016_01_18_meoh_models (marichards/methanococcus), a genome-scale metabolic model of an organism or community that the file does not name. It holds 17 reactions and 4 genes.

- Acetyl-CoA + 2-Oxoglutarate <=> H+ + CoA + trans-homoaconitate in the cytosol. alpha-ketoglutarate:CoA ligase (EC 4.1.3.-), encoded by mmp0153.
- H2O + trans-homoaconitate <=> S-homocitrate in the cytosol. trans-homoaconitate hydrolase, no gene assigned.
- S-homocitrate <=> H2O + cis-Homoaconitate in the cytosol. (S)-homocitrate dehydratase, no gene assigned.
- H2O + cis-Homoaconitate <=> threo-isohomocitrate in the cytosol. cis-homoaconitate hydrolase, encoded by mmp1480 and mmp0381.
- NAD + threo-isohomocitrate <=> CO2 + NADH + 2-oxohexanedioic acid in the cytosol. threo-isohomocitrate dehydrogenase, encoded by mmp0880.
- Acetyl-CoA + H2O + 2-oxohexanedioic acid <=> H+ + CoA + (R)-(homo)2citrate in the cytosol. alpha-ketoadipate:CoA ligase, encoded by mmp0153.
- (R)-(homo)2citrate <=> H2O + cis-(homo)2aconitate in the cytosol. (R)-(homo)2citrate dehydratase (EC 4.2.1.114), encoded by mmp1480 and mmp0381.
- H2O + cis-(homo)2aconitate <=> (-)threo-iso(homo)2citrate in the cytosol. cis-(homo)2aconitate hydrolase (EC 4.2.1.114), encoded by mmp1480 and mmp0381.
- NAD + (-)threo-iso(homo)2citrate <=> CO2 + NADH + 2-oxoheptanedioic acid in the cytosol. threo-iso(homo)2citrate dehydrogenase, encoded by mmp0880.
- Acetyl-CoA + H2O + 2-oxoheptanedioic acid <=> H+ + CoA + (R)-(homo)3citrate in the cytosol. alpha-ketopimelate:CoA ligase, encoded by mmp0153.
- (R)-(homo)3citrate <=> H2O + cis-(homo)3aconitate in the cytosol. (R)-(homo)3citrate dehydratase (EC 4.2.1.114), encoded by mmp1480 and mmp0381.
- H2O + cis-(homo)3aconitate <=> (-)threo-iso(homo)3citrate in the cytosol. cis-(homo)3aconitate hydrolase (EC 4.2.1.114), encoded by mmp1480 and mmp0381.
- NAD + (-)threo-iso(homo)3citrate <=> CO2 + NADH + 2-Oxosuberate in the cytosol. threo-iso(homo)3citrate dehydrogenase, encoded by mmp0880.
- H+ + 2-Oxosuberate <=> CO2 + 7-oxoheptanoic acid in the cytosol. rxn11855, no gene assigned.
- H+ + NADH + L-Cysteine + 7-oxoheptanoic acid <=> NAD + L-Serine + 7-mercaptoheptanoic acid in the cytosol. 7-mercaptoheptanoate synthase, no gene assigned.
- L-Threonine + ATP + 7-mercaptoheptanoic acid <=> H+ + Phosphate + ADP + 7-mercaptoheptanoylthreonine in the cytosol. 7-mercaptoheptanoylthreonine synthase, no gene assigned.
- ATP + 7-mercaptoheptanoylthreonine <=> ADP + HTP in the cytosol. Coenzyme B synthase (EC 2.7.1.-), no gene assigned.

Genes: mmp0153, mmp1480, mmp0381, mmp0880